lane122s000600_bin.4.o (franciscozorrilla/soil_auxo): Glycine, serine and threonine metabolism
Organism: an organism or community that the file does not name
4 reactions and 4 genes.
The model file names no subsystems; reactions are grouped by the subsystem or pathway that their identifiers have in BiGG, VMH, KEGG or MetaCyc, so a group may be only a fragment of its pathway.

1. Aminoacetaldehyde CO2 ligase  spontaneous reaction
   2-Aminomalonate semialdehyde + H+ => Aminoacetaldehyde + CO2  (cytosol)
   Genes: none (spontaneous)

2. L-cysteine, EC 4.2.1.22, 4.4.1.1
   Hydrogen sulfide + L-Serine <=> L-Cysteine + H2O  (cytosol)
   Genes: k141_196938_flag_1_multi_6_0000_len_10896_5

3. 2-Oxobutanoate dehydrogenase, cytosolic
   2-Oxobutanoate + Coenzyme A + Nicotinamide adenine dinucleotide => CO2 + Nicotinamide adenine dinucleotide - reduced + Propanoyl-CoA  (cytosol)
   Genes: k141_106911_flag_1_multi_3_0000_len_4543_3 and k141_106911_flag_1_multi_3_0000_len_4543_4 and k141_495405_flag_1_multi_1_9363_len_1992_2

4. Serine racemase, EC 5.1.1.10, 5.1.1.18
   L-Serine <=> D-Serine  (cytosol)